2016_01_26_model (marichards/methanococcus): Ubiquionine Biosynthesis
Organism: an organism or community that the file does not name
3 reactions and 2 genes.

reaction | equation | compartment | EC | gene rule | PMID
chorismate pyruvate-lyase (4-hydroxybenzoate-forming) | Chorismate → Pyruvate + 4-Hydroxybenzoate | cytosol | 4.1.3.40 | mmp0543 | -
ATP:riboflavin 5'-phosphotransferase | Riboflavin + ATP → ADP + FMN | cytosol | 2.7.1.26 | - | -
rxn03397[c0] | S-Adenosyl-L-methionine + 2-Octaprenyl-6-methoxy-1,4-benzoquinone → H+ + S-Adenosyl-homocysteine + 2-Octaprenyl-3-methyl-6-methoxy-1,4-benzoquinone | cytosol | 2.1.1.- | mmp0497 | -

Genes: mmp0543, mmp0497